Lactobacillus plantarum strain Nizo2484 (Tjmoutinho/Lactobacillus): genome-scale metabolic model of Lactiplantibacillus plantarum
File 1590.203.xml in the GitHub repository Tjmoutinho/Lactobacillus.

The model has 1115 reactions, 1157 metabolites and 691 genes. Metabolites by compartment: cytosol 1057, extracellular 100.
The model file names no subsystems; reactions are grouped by the subsystem or pathway that their identifiers have in BiGG, VMH, KEGG or MetaCyc, so a group may be only a fragment of its pathway.

Subsystems (reactions, genes):
- Reactions with no subsystem: 287, 254
- Transport: 109, 127
- Exchange and demand reactions: 101, 0
- Purine metabolism: 46, 43
- Pyrimidine metabolism: 43, 44
- Glycolysis / Gluconeogenesis: 22, 44
- Glycine, serine and threonine metabolism: 21, 31
- Arginine and proline metabolism: 20, 19
- Cysteine and methionine metabolism: 18, 19
- Fatty acid biosynthesis: 18, 5
- Porphyrin and chlorophyll metabolism: 17, 4
- Galactose metabolism: 16, 23
- Phenylalanine, tyrosine and tryptophan biosynthesis: 16, 13
- Amino sugar and nucleotide sugar metabolism: 15, 18
- Histidine metabolism: 14, 14
- Pentose phosphate pathway: 13, 21
- Pentose and glucuronate interconversions: 12, 17
- Alanine, aspartate and glutamate metabolism: 12, 18
- Pantothenate and CoA biosynthesis: 11, 8
- One carbon pool by folate: 11, 7
- Folate biosynthesis: 10, 8
- Starch and sucrose metabolism: 10, 15
- Glycerophospholipid metabolism: 10, 12
- Terpenoid backbone biosynthesis: 9, 13
- Pyruvate metabolism: 9, 22
- Fructose and mannose metabolism: 9, 12
- Propanoate metabolism: 8, 15
- Riboflavin metabolism: 8, 7
- Thiamine metabolism: 8, 7
- Nicotinate and nicotinamide metabolism: 8, 9
- Peptidoglycan biosynthesis: 7, 5
- Lysine biosynthesis: 7, 4
- Vitamin B6 metabolism: 7, 4
- Glyoxylate and dicarboxylate metabolism: 7, 6
- Naphthalene degradation: 7, 6
- Ubiquinone and other terpenoid-quinone biosynthesis: 7, 8
- Primary bile acid biosynthesis: 6, 5
- Anthocyanin biosynthesis: 6, 1
- Glutathione metabolism: 5, 5
- Sphingolipid metabolism: 5, 5
- Streptomycin biosynthesis: 5, 7
- Atrazine degradation: 4, 3
- Steroid biosynthesis: 4, 1
- Retinol metabolism: 4, 6
- Carbon fixation in photosynthetic organisms: 4, 6
- Methane metabolism: 3, 6
- Phenylalanine metabolism: 3, 4
- beta-Alanine metabolism: 3, 3
- Phosphonate and phosphinate metabolism: 3, 3
- Taurine and hypotaurine metabolism: 3, 7
- Inositol phosphate metabolism: 3, 2
- Geraniol degradation: 3, 1
- Lysine degradation: 3, 2
- Aminobenzoate degradation: 3, 2
- Valine, leucine and isoleucine degradation: 3, 1
- superpathway of chorismate metabolism: 3, 2
- Drug metabolism - cytochrome P450: 3, 5
- Tryptophan metabolism: 3, 2
- Glycerolipid metabolism: 3, 8
- D-Glutamine and D-glutamate metabolism: 3, 3
- Limonene and pinene degradation: 2, 1
- Ascorbate and aldarate metabolism: 2, 3
- Arachidonic acid metabolism: 2, 1
- Ether lipid metabolism: 2, 1
- Polycyclic aromatic hydrocarbon degradation: 2, 1
- Chloroalkane and chloroalkene degradation: 2, 5
- Fatty Acid Degradation: 2, 5
- D-Alanine metabolism: 2, 2
- Carotenoid biosynthesis: 2, 3
- Glycosphingolipid biosynthesis - ganglio series: 2, 3
- Benzoate degradation: 2, 1
- Zeatin biosynthesis: 2, 1
- Drug metabolism - other enzymes: 2, 2
- Tyrosine metabolism: 2, 11
- Biosynthesis of siderophore group nonribosomal peptides: 1, 1
- S-adenosyl-L-methionine cycle I: 1, 1
- superpathway of purines degradation in plants: 1, 1
- homospermidine biosynthesis: 1, 1
- (aminomethyl)phosphonate degradation: 1, 1
- Tropane, piperidine and pyridine alkaloid biosynthesis: 1, 1
- pyruvate fermentation to opines: 1, 1
- L-proline biosynthesis II (from arginine): 1, 4
- poly(ribitol phosphate) wall teichoic acid biosynthesis I (B. subtilis): 1, 1
- fructan biosynthesis: 1, 2
- glycerol degradation I: 1, 5
- citrate lyase activation: 1, 1
- Clavulanic acid biosynthesis: 1, 2
- Synthesis and degradation of ketone bodies: 1, 1
- Lipoic acid metabolism: 1, 2
- succinoglycan biosynthesis: 1, 2
- Flavone and flavonol biosynthesis: 1, 2
- Butanoate metabolism: 1, 2
- rubber biosynthesis: 1, 1
- Nitrogen metabolism: 1, 1
- sophoraflavanone G biosynthesis: 1, 1
- galactitol degradation: 1, 1
- glycerol degradation V: 1, 4
- heterolactic fermentation: 1, 2
- ATP biosynthesis: 1, 4
- Citrate cycle (TCA cycle): 1, 1
- Lipopolysaccharide biosynthesis: 1, 1
- superpathway of methylglyoxal degradation: 1, 2
- aerobic respiration I (cytochrome c): 1, 1
- dibenzothiophene desulfurization: 1, 4
- lactose degradation II: 1, 2
- Cyanoamino acid metabolism: 1, 1
- ophiobolin F biosynthesis: 1, 3
- Metabolism of xenobiotics by cytochrome P450: 1, 5
- L-methionine salvage from L-homocysteine: 1, 1
- L-lysine biosynthesis V: 1, 1
- Sesquiterpenoid and triterpenoid biosynthesis: 1, 1
- Styrene degradation: 1, 1
- C5-Branched dibasic acid metabolism: 1, 1
- sedoheptulose bisphosphate bypass: 1, 3
- pentose phosphate pathway (oxidative branch) I: 1, 1
- superpathway of pentose and pentitol degradation: 1, 1
- L-leucine degradation I: 1, 0
- enterobacterial common antigen biosynthesis: 1, 0
- L-isoleucine degradation I: 1, 0
- superpathway of ergosterol biosynthesis I: 1, 0

Biomass reaction GramPositiveBiomass auto biomass: 41.2914 ATP + 0.00793966 NAD + 0.00793966 NADP + 0.00793966 CoA + 0.00793966 FAD + 0.00793966 Pyridoxal phosphate + 0.00793966 S-Adenosyl-L-methionine + 0.261005 L-Glutamate + 0.00793966 Heme + 0.00793966 Mn2+ + 0.409331 Glycine + 0.00793966 Zn2+ + 0.267561 L-Alanine + 0.0424026 GTP + 0.323695 L-Lysine + 0.148326 L-Aspartate + 0.00793966 GSH + 0.00793966 Sulfate + 0.193398 L-Arginine + 0.0261242 CTP + 0.261005 L-Glutamine + 0.216753 L-Serine + 0.00793966 TPP + 0.00793966 Cu2+ + 0.113498 L-Methionine + 0.0282247 UTP + 0.00793966 Ca2+ + 0.0544956 L-Tryptophan + 0.176189 L-Phenylalanine + 41.257 H+ + 0.11104 L-Tyrosine + 0.056954 L-Cysteine + 0.00793966 Tetrahydrofolate + 0.00793966 Cl- + 0.34746 L-Leucine + 0.0150016 dATP + 0.00793966 Putrescine + 0.0819482 L-Histidine + 0.161028 L-Proline + 0.148326 L-Asparagine + 0.00793966 Co2+ + 0.307716 L-Valine + 0.186842 L-Threonine + 0.00793966 Calomide + 0.00793966 10-Formyltetrahydrofolate + 0.00793966 K+ + 0.00793966 Riboflavin + 0.0118734 dGTP + 0.00793966 Mg + 0.00793966 Spermidine + 0.270429 L-Isoleucine + 0.00793966 5-Methyltetrahydrofolate + 0.0118734 dCTP + 0.0150016 TTP + 0.00793966 Siroheme + 0.00180606 Bactoprenyl diphosphate + 0.00793966 Fe2+ + 0.00793966 fe3 + 0.00180606 tcam + 0.00793966 ACP + 0.00793966 2-Demethylmenaquinone 8 + 0.00793966 Menaquinone 8 + 0.00858713 phosphatidylethanolamine dioctadecanoyl + 0.00858713 Phosphatidylglycerol dioctadecanoyl + 0.00793966 Ubiquinone-8 + 0.00180606 Peptidoglycan polymer (n subunits) + 0.00180606 glycerol teichoic acid (n=45), linked, unsubstituted + 0.00180606 glycerol teichoic acid (n=45), linked, D-ala substituted + 0.00180606 glycerol teichoic acid (n=45), linked, glucose substituted + 0.00858713 Diisoheptadecanoylphosphatidylethanolamine + 0.00858713 Dianteisoheptadecanoylphosphatidylethanolamine + 0.00858713 Diisoheptadecanoylphosphatidylglycerol + 0.00858713 Dianteisoheptadecanoylphosphatidylglycerol + 0.00180606 Stearoyllipoteichoic acid (n=24), linked, unsubstituted + 0.00180606 Isoheptadecanoyllipoteichoic acid (n=24), linked, unsubstituted + 0.00180606 Anteisoheptadecanoyllipoteichoic acid (n=24), linked, unsubstituted + 0.00180606 Stearoyllipoteichoic acid (n=24), linked, glucose substituted + 0.00180606 Isoheptadecanoyllipoteichoic acid (n=24), linked, glucose substituted + 0.00180606 Anteisoheptadecanoyllipoteichoic acid (n=24), linked, glucose substituted + 0.00180606 Stearoyllipoteichoic acid (n=24), linked, N-acetyl-D-glucosamine + 0.00180606 Isoheptadecanoyllipoteichoic acid (n=24), linked, N-acetyl-D-glucosamine + 0.00180606 Anteisoheptadecanoyllipoteichoic acid (n=24), linked, N-acetyl-D-glucosamine + 0.00180606 Stearoyllipoteichoic acid (n=24), linked, D-alanine substituted + 0.00180606 Isoheptadecanoyllipoteichoic acid (n=24), linked, D-alanine substituted + 0.00180606 Anteisoheptadecanoyllipoteichoic acid (n=24), linked, D-alanine substituted + 0.00858713 Stearoylcardiolipin (B. subtilis) + 0.00858713 Isoheptadecanoylcardiolipin (B. subtilis) + 0.00858713 Anteisoheptadecanoylcardiolipin (B. subtilis) + Protein biosynthesis + DNA replication + RNA transcription => 45.354 H2O + 41.257 ADP + 41.2491 Phosphate + 0.184896 PPi + 0.00793966 Dimethylbenzimidazole + 0.00793966 Cobinamide + Biomass + 0.00793966 apo-ACP + 0.00722423 Peptidoglycan polymer (n-1 subunits)